Lactobacillus brevis ATCC 14869 = DSM 20054 (Tjmoutinho/Lactobacillus): Sphingolipid metabolism
Organism: Levilactobacillus brevis ATCC 14869 = DSM 20054
4 reactions and 4 genes.
The model file names no subsystems; reactions are grouped by the subsystem or pathway that their identifiers have in BiGG, VMH, KEGG or MetaCyc, so a group may be only a fragment of its pathway.

reaction | equation | compartment | EC | gene rule | PMID
rxn11567_c: beta-D-Galactosyl-1,4-beta-D-glucosylceramide galactohydrolase | H2O + LacCer <=> Galactose + Glucocerebroside | cytosol | 3.2.1.23 | 649758_._4_._peg_._1798 | -
rxn02409_c: beta-D-Galactosyl-1,4-beta-D-glucosylceramide galactohydrolase | H2O + LacCer <=> beta D-Galactose + Glucocerebroside | cytosol | 3.2.1.23 | 649758_._4_._peg_._1798 | -
rxn01844_c: Sphingomyelin cholinephosphohydrolase | H2O + Sphingomyelin <=> H+ + Ceramide + Phosphocholine | cytosol | 3.1.4.12 | 649758_._4_._peg_._1487 | -
rxn02821_c: Acylneuraminyl hydrolase | Neu5Ac + Cerebroside <=> H2O + GM4 | cytosol | 3.2.1.18 | 649758_._4_._peg_._1089 or 649758_._4_._peg_._1796 | -